FigS1_workspace (cristalzucsd/Achromobacter_xylosoxidans): Transport reaction
Organism: Achromobacter
30 reactions.

1. Hydroxylamine transport via diffusion (HAMtex)
   Hydroxylamine [extracellular space] -> Hydroxylamine [periplasm]

2. Hydroxylamine transport via diffusion (HAMtpp)
   Hydroxylamine [periplasm] -> Hydroxylamine [cytosol]

3. Dipeptide transport via ABC system gly asp (DIPEPabc13tex)
   ATP [cytosol] + H2O [cytosol] + Gly asp L [extracellular space] -> H+ [cytosol] + ADP [cytosol] + Phosphate [cytosol] + Gly asp L [periplasm]

4. Dipeptide transport via diffusion (DIPEPtpp)
   Gly asp L [periplasm] -> Gly asp L [cytosol]

5. Dipeptide transport via ABC system gly glu (DIPEPabc10tex)
   ATP [cytosol] + H2O [cytosol] + Gly glu L [extracellular space] -> H+ [cytosol] + ADP [cytosol] + Phosphate [cytosol] + Gly glu L [periplasm]

6. Dipeptide transport via diffusion (gly_glu__Ltpp)
   Gly glu L [periplasm] -> Gly glu L [cytosol]

7. Dipeptide transport via ABC system ala gly (DIPEPabc4tex)
   ATP [cytosol] + H2O [cytosol] + L alanylglycine [extracellular space] -> H+ [cytosol] + ADP [cytosol] + Phosphate [cytosol] + L alanylglycine [periplasm]

8. L_alagly transport via diffusion (L_alaglytpp)
   L alanylglycine [periplasm] -> L alanylglycine [cytosol]

9. Dipeptide transport via ABC system gly pro L (DIPEPabc14tex)
   ATP [cytosol] + H2O [cytosol] + Gly pro L [extracellular space] -> H+ [cytosol] + ADP [cytosol] + Phosphate [cytosol] + Gly pro L [periplasm]

10. gly_pro__L transport via diffusion (gly_pro__Ltpp)
   Gly pro L [periplasm] -> Gly pro L [cytosol]

11. Dipeptide transport via ABC system ala asp (DIPEPabc1tex)
   ATP [cytosol] + H2O [cytosol] + Ala L asp L [extracellular space] -> H+ [cytosol] + ADP [cytosol] + Phosphate [cytosol] + Ala L asp L [periplasm]

12. ala_L_asp__L transport via diffusion (ala_L_asp__Ltpp)
   Ala L asp L [periplasm] -> Ala L asp L [cytosol]

13. Dipeptide transport via ABC system ala gln (DIPEPabc2tex)
   ATP [cytosol] + H2O [cytosol] + Ala Gln [extracellular space] -> H+ [cytosol] + ADP [cytosol] + Phosphate [cytosol] + Ala Gln [periplasm]

14. ala_L_gln__L transport via diffusion (ala_L_gln__Ltpp)
   Ala Gln [periplasm] -> Ala Gln [cytosol]

15. Dipeptide transport via ABC system ala glu (DIPEPabc3tex)
   ATP [cytosol] + H2O [cytosol] + Ala L glu L [extracellular space] -> H+ [cytosol] + ADP [cytosol] + Phosphate [cytosol] + Ala L glu L [periplasm]

16. ala_L_glu__L transport via diffusion (ala_L_glu__Ltpp)
   Ala L glu L [periplasm] -> Ala L glu L [cytosol]

17. Dipeptide transport via ABC system ala his (DIPEPabc5tex)
   ATP [cytosol] + H2O [cytosol] + Ala His [extracellular space] -> H+ [cytosol] + ADP [cytosol] + Phosphate [cytosol] + Ala His [periplasm]

18. ala_L_his__L transport via diffusion (ala_L_his__Ltpp)
   Ala His [periplasm] -> Ala His [cytosol]

19. Dipeptide transport via ABC system ala leu (DIPEPabc6tex)
   ATP [cytosol] + H2O [cytosol] + Ala Leu [extracellular space] -> H+ [cytosol] + ADP [cytosol] + Phosphate [cytosol] + Ala Leu [periplasm]

20. ala_L_leu__L transport via diffusion (ala_L_leu__Ltpp)
   Ala Leu [periplasm] -> Ala Leu [cytosol]

21. Dipeptide transport via ABC system ala thr (DIPEPabc7tex)
   ATP [cytosol] + H2O [cytosol] + Ala L Thr L [extracellular space] -> H+ [cytosol] + ADP [cytosol] + Phosphate [cytosol] + Ala L Thr L [periplasm]

22. ala_L_Thr__L transport via diffusion (ala_L_Thr__Ltpp)
   Ala L Thr L [periplasm] -> Ala L Thr L [cytosol]

23. Dipeptide transport via ABC system gly asn (DIPEPabc8tex)
   ATP [cytosol] + H2O [cytosol] + Gly asn L [extracellular space] -> H+ [cytosol] + ADP [cytosol] + Phosphate [cytosol] + Gly asn L [periplasm]

24. gly_asn__L transport via diffusion (gly_asn__Ltpp)
   Gly asn L [periplasm] -> Gly asn L [cytosol]

25. Dipeptide transport via ABC system gly gln (DIPEPabc9tex)
   ATP [cytosol] + H2O [cytosol] + Gly Gln [extracellular space] -> H+ [cytosol] + ADP [cytosol] + Phosphate [cytosol] + Gly Gln [periplasm]

26. gly_gln__L transport via diffusion (gly_gln__Ltpp)
   Gly Gln [periplasm] -> Gly Gln [cytosol]

27. Dipeptide transport via ABC system gly met (DIPEPabc11tex)
   ATP [cytosol] + H2O [cytosol] + Gly Met [extracellular space] -> H+ [cytosol] + ADP [cytosol] + Phosphate [cytosol] + Gly Met [periplasm]

28. gly_met__L transport via diffusion (gly_met__Ltpp)
   Gly Met [periplasm] -> Gly Met [cytosol]

29. Dipeptide transport via ABC system met ala (DIPEPabc12tex)
   ATP [cytosol] + H2O [cytosol] + Met L ala L [extracellular space] -> H+ [cytosol] + ADP [cytosol] + Phosphate [cytosol] + Met L ala L [periplasm]

30. met_L_ala__L transport via diffusion (met_L_ala__Ltpp)
   Met L ala L [periplasm] -> Met L ala L [cytosol]